AGORA2 Streptococcus mutans NLML8: Galactose metabolism
Organism: Streptococcus mutans NLML8
11 reactions and 18 genes.

1. 6-phospho-beta-galactosidase, EC 3.2.1.85
   H2O + Lactose 6-phosphate <=> 6-Phospho-D-galactose + D-glucose  (cytosol)

2. 6-phospho-beta-galactosidase, EC 3.2.1.85
   H2O + Lactose 6-phosphate <=> 6-Phospho-D-galactose + beta D-glucose  (cytosol)
   Genes: WP_002265219.1 or SMU88_RS03115
   MetaNetX MNXR59466

3. galactose-6-phosphate isomerase, EC 5.3.1.26
   6-Phospho-D-galactose <=> D-Tagatose 6-phosphate  (cytosol)
   Genes: SMU88_RS03145 or SMU88_RS03140
   MetaNetX MNXR55526

4. 2-dehydro-3-deoxy-6-phosphogalactonate aldolase, EC 4.1.2.21
   2-Dehydro-3-deoxy-D-galactonate 6-phosphate <=> Glyceraldehyde 3-phosphate + Pyruvate  (cytosol)
   Genes: WP_002300233.1 or SMU88_RS08795
   MetaNetX MNXR55208

5. Tagatose-bisphosphate aldolase, EC 4.1.2.40
   D-Tagatose 1,6-biphosphate <=> Dihydroxyacetone phosphate + Glyceraldehyde 3-phosphate  (cytosol)
   Genes: SMU88_RS09190 or SMU88_RS03130
   MetaNetX MNXR51075

6. Galactokinase, EC 2.7.1.6
   ATP + D-Galactose => ADP + D-galactopyranose 1-phosphate + H+  (cytosol)
   Genes: WP_002270638.1 or SMU88_RS02810
   MetaNetX MNXR32659

7. Galactose-1-Phosphate Uridylyltransferase, EC 2.7.7.10, 2.7.7.64
   D-galactopyranose 1-phosphate + H+ + UTP <=> Diphosphate + UDP-D-galactose(2-)  (cytosol)
   Genes: SMU88_RS02805 or WP_002300922.1
   Rhea 14212; KEGG R00502; MetaNetX MNXR100014

8. UDPglucose 4-Epimerase, EC 5.1.3.2
   UDPglucose <=> UDP-D-galactose(2-)  (cytosol)
   Genes: WP_002300923.1 or SMU88_RS02800 or SMU88_RS06210
   KEGG R00291; MetaNetX MNXR105057

9. UDPglucose-Hexose-1-Phosphate Uridylyltransferase, EC 2.7.7.12
   D-galactopyranose 1-phosphate + UDPglucose <=> D-Glucose 1-phosphate + UDP-D-galactose(2-)  (cytosol)
   KEGG R00955; MetaNetX MNXR105090

10. UTP-Glucose-1-Phosphate Uridylyltransferase, EC 2.7.7.9
   D-Glucose 1-phosphate + H+ + UTP <=> Diphosphate + UDPglucose  (cytosol)
   Genes: SMU88_RS02210 or WP_002270351.1
   MetaNetX MNXR69105

11. 1,4-Lactone hydroxyacylhydrolase
   1,4-Lactone + H2O <=> 4-Hydroxyacid + H+  (cytosol)
   Genes: WP_002301221.1

Genes: WP_002265219.1, SMU88_RS03115, WP_002300233.1, SMU88_RS08795, SMU88_RS03145, SMU88_RS03140, WP_002270638.1, SMU88_RS02810, SMU88_RS02805, WP_002300922.1, SMU88_RS02210, WP_002270351.1, WP_002301221.1, SMU88_RS09190, SMU88_RS03130, WP_002300923.1, SMU88_RS02800, SMU88_RS06210